# Microbial metabolism in diverse environments - Sphingobium indicum B90A (part 2 of 2)
KEGG pathway sinb01120
Organism: Sphingobium indicum B90A (Prokaryotes > Bacteria > Alphaproteobacteria > Sphingobium)
Derived from the reference map by orthology, which does not show that the pathway is active here.

Further reactions
- Uroporphyrinogen III <=> Precorrin 2. 2 S-Adenosyl-L-methionine + Uroporphyrinogen III <=> 2 S-Adenosyl-L-homocysteine + Precorrin 2 (R03194, EC 2.1.1.107). Catalysed by uroporphyrin-III C-methyltransferase / precorrin-2 dehydrogenase / sirohydrochlorin ferrochelatase: SIDU_00530; uroporphyrin-III C-methyltransferase: SIDU_00595, SIDU_06700.
- Precorrin 2 <=> Sirohydrochlorin. Precorrin 2 + NAD+ <=> Sirohydrochlorin + NADH + H+ (R03947, EC 1.3.1.76). Catalysed by uroporphyrin-III C-methyltransferase / precorrin-2 dehydrogenase / sirohydrochlorin ferrochelatase: SIDU_00530.
- Isocitrate <=> Glyoxylate. Isocitrate <=> Succinate + Glyoxylate (R00479, EC 4.1.3.1). Catalysed by isocitrate/methylisocitrate lyase: SIDU_00700.
- 3-Phospho-D-glycerate <=> 3-Phosphonooxypyruvate. 3-Phospho-D-glycerate + NAD+ <=> 3-Phosphonooxypyruvate + NADH + H+ (R01513, EC 1.1.1.95). Catalysed by D-3-phosphoglycerate dehydrogenase / 2-oxoglutarate reductase: SIDU_17030.
- D-Ribose 5-phosphate <=> 5-Phospho-alpha-D-ribose 1-diphosphate. ATP + D-Ribose 5-phosphate <=> AMP + 5-Phospho-alpha-D-ribose 1-diphosphate (R01049, EC 2.7.6.1). Catalysed by ribose-phosphate pyrophosphokinase: SIDU_12160, SIDU_14505.
- D-Lysine <=> 6-Amino-2-oxohexanoate. D-Lysine + 2-Oxo acid <=> 6-Amino-2-oxohexanoate + D-Amino acid (R02851, EC 2.6.1.21). Catalysed by D-alanine transaminase: SIDU_17185.
- L-Serine <=> O-Acetyl-L-serine. L-Serine + Acetyl-CoA <=> O-Acetyl-L-serine + CoA (R00586, EC 2.3.1.30). Catalysed by serine O-acetyltransferase: SIDU_02260, SIDU_04025.
- Hydrogen sulfide + O-Acetyl-L-serine <=> Acetate + L-Cysteine. O-Acetyl-L-serine + Hydrogen sulfide <=> L-Cysteine + Acetate (R00897, EC 2.5.1.47). Catalysed by cysteine synthase: SIDU_00825, SIDU_09130.
- L-Serine <=> 5,10-Methylenetetrahydromethanopterin. L-Serine + 5,6,7,8-Tetrahydromethanopterin <=> 5,10-Methylenetetrahydromethanopterin + Glycine + H2O (R09099, EC 2.1.2.1). Catalysed by glycine hydroxymethyltransferase: glyA.
- 2-Phospho-D-glycerate <=> 3-Phospho-D-glycerate (R01518, EC 5.4.2.11). Catalysed by 2,3-bisphosphoglycerate-dependent phosphoglycerate mutase: gpmA (SIDU_03910); 2,3-bisphosphoglycerate-dependent phosphoglycerate mutase: SIDU_12840.
- alpha-D-Glucose 6-phosphate <=> beta-D-Fructose 6-phosphate (R02740, EC 5.3.1.9). Catalysed by glucose-6-phosphate isomerase: SIDU_05790.
- Hydroquinone <=> cis,cis-4-Hydroxymuconic semialdehyde. Hydroquinone + Oxygen <=> cis,cis-4-Hydroxymuconic semialdehyde (R05246, EC 1.13.11.66). Catalysed by hydroquinone 1,2-dioxygenase: SIDU_18535.
- Hydroquinone <=> Chlorohydroquinone. Hydrochloric acid + Hydroquinone + Glutathione disulfide <=> Chlorohydroquinone + 2 Glutathione (R05267, EC 2.5.1.-). Catalysed by 2,5-dichlorohydroquinone reductive dechlorinase: SIDU_18555.
- Benzene-1,2,4-triol <=> 2-Maleylacetate. Benzene-1,2,4-triol + Oxygen <=> 2-Maleylacetate (R03891, EC 1.13.11.37). Catalysed by hydroxyquinol 1,2-dioxygenase: SIDU_09280.
- Benzene-1,2,4-triol <=> 3-Hydroxy-cis,cis-muconate. Benzene-1,2,4-triol + Oxygen <=> 3-Hydroxy-cis,cis-muconate (R04061, EC 1.13.11.37). Catalysed by hydroxyquinol 1,2-dioxygenase: SIDU_09280.
- 2,3-Dihydroxytoluene <=> 2-Hydroxy-6-keto-2,4-heptadienoate. 2,3-Dihydroxytoluene + Oxygen <=> 2-Hydroxy-6-keto-2,4-heptadienoate (R04089, EC 1.13.11.2). Catalysed by catechol 2,3-dioxygenase: SIDU_08285.
- S-(Hydroxymethyl)glutathione <=> S-Formylglutathione. S-(Hydroxymethyl)glutathione + NAD+ <=> S-Formylglutathione + NADH + H+ (R06983, EC 1.1.1.284). Catalysed by S-(hydroxymethyl)glutathione dehydrogenase / alcohol dehydrogenase: SIDU_11965, SIDU_13870.
- S-Formylglutathione <=> Formate. S-Formylglutathione + H2O <=> Formate + Glutathione (R00527, EC 3.1.2.12). Catalysed by S-formylglutathione hydrolase: SIDU_11970.
- Toluene <=> o-Cresol. Toluene + Oxygen + NADH + H+ <=> o-Cresol + NAD+ + H2O (R03560, EC 1.14.13.243). Catalysed by phenol/toluene 2-monooxygenase (NADH) P3/A3: SIDU_08260; phenol/toluene 2-monooxygenase (NADH) P1/A1: SIDU_08270; phenol/toluene 2-monooxygenase (NADH) P2/A2: SIDU_08265; phenol/toluene 2-monooxygenase (NADH) P4/A4: SIDU_08255; phenol/toluene 2-monooxygenase (NADH) P5/A5: SIDU_08250; phenol/toluene 2-monooxygenase (NADH) P0/A0: SIDU_08275.
- o-Cresol <=> 2,3-Dihydroxytoluene. o-Cresol + Oxygen + NADH + H+ <=> 2,3-Dihydroxytoluene + NAD+ + H2O (R03608, EC 1.14.13.243). Catalysed by phenol/toluene 2-monooxygenase (NADH) P3/A3: SIDU_08260; phenol/toluene 2-monooxygenase (NADH) P1/A1: SIDU_08270; phenol/toluene 2-monooxygenase (NADH) P2/A2: SIDU_08265; phenol/toluene 2-monooxygenase (NADH) P4/A4: SIDU_08255; phenol/toluene 2-monooxygenase (NADH) P5/A5: SIDU_08250; phenol/toluene 2-monooxygenase (NADH) P0/A0: SIDU_08275.
- L-Aspartate 4-semialdehyde <=> (2S,4S)-4-Hydroxy-2,3,4,5-tetrahydrodipicolinate. L-Aspartate 4-semialdehyde + Pyruvate <=> (2S,4S)-4-Hydroxy-2,3,4,5-tetrahydrodipicolinate + H2O (R10147, EC 4.3.3.7). Catalysed by 4-hydroxy-tetrahydrodipicolinate synthase: SIDU_02100, SIDU_13325.
- 3-Hydroxypimeloyl-CoA <=> 3-Oxopimeloyl-CoA. 3-Hydroxypimeloyl-CoA + NAD+ <=> 3-Oxopimeloyl-CoA + NADH + H+ (R05305, EC 1.1.1.35). Catalysed by 3-hydroxyacyl-CoA dehydrogenase / enoyl-CoA hydratase / 3-hydroxybutyryl-CoA epimerase: SIDU_04960; 3-hydroxyacyl-CoA dehydrogenase: SIDU_15055, SIDU_16960, SIDU_17250.
- 3-Oxopimeloyl-CoA <=> Glutaryl-CoA. 3-Oxopimeloyl-CoA + CoA <=> Glutaryl-CoA + Acetyl-CoA (R05586, EC 2.3.1.16). Catalysed by acetyl-CoA acyltransferase: SIDU_15070, SIDU_16895.
- Xanthine <=> Urate. Xanthine + NAD+ + H2O <=> Urate + NADH + H+ (R02103, EC 1.17.1.4). Catalysed by xanthine dehydrogenase YagR molybdenum-binding subunit: SIDU_13695; xanthine dehydrogenase YagS FAD-binding subunit: SIDU_13700; xanthine dehydrogenase YagT iron-sulfur-binding subunit: SIDU_13705.
- Urea <=> HCO3- + Ammonia. Urea + 2 H2O <=> HCO3- + 2 Ammonia (R13420, EC 3.5.1.5). Catalysed by urease subunit alpha: ureC (SIDU_09350); urease subunit beta: ureB (SIDU_09345); urease subunit gamma: ureA (SIDU_09340).
- Ammonia <=> L-Glutamine. ATP + L-Glutamate + Ammonia <=> ADP + Orthophosphate + L-Glutamine (R00253, EC 6.3.1.2). Catalysed by glutamine synthetase: glnA (SIDU_05240).
- 3'-Phosphoadenylyl sulfate <=> Adenylyl sulfate. 3'-Phosphoadenylyl sulfate + H2O <=> Adenylyl sulfate + Orthophosphate (R00508, EC 3.1.3.7). Catalysed by 3'(2'), 5'-bisphosphate nucleotidase: SIDU_18230.
- Sulfite <=> Sulfate. Sulfite + H2O + 2 Ferricytochrome c <=> Sulfate + 2 Ferrocytochrome c + 2 H+ (R00528, EC 1.8.2.1). Catalysed by sulfite dehydrogenase (cytochrome) subunit A: SIDU_18040.
- O-Succinyl-L-homoserine + Hydrogen sulfide <=> L-Homocysteine + Succinate (R01288, EC 2.5.1.48, 2.5.1.-). Catalysed by cystathionine gamma-synthase: SIDU_01785; O-succinylhomoserine sulfhydrylase: SIDU_04195.
- 3-Oxoadipate <=> 2-Maleylacetate. 3-Oxoadipate + NAD+ <=> 2-Maleylacetate + NADH + H+ (R02988, EC 1.3.1.32). Catalysed by maleylacetate reductase: SIDU_11255.
- 3-Oxoadipate <=> 2-Maleylacetate. 3-Oxoadipate + NADP+ <=> 2-Maleylacetate + NADPH + H+ (R02989, EC 1.3.1.32). Catalysed by maleylacetate reductase: SIDU_11255.
- Methanethiol <=> Dimethyl sulfide. S-Adenosyl-L-methionine + Methanethiol <=> S-Adenosyl-L-homocysteine + Dimethyl sulfide (R11546, EC 2.1.1.334). Catalysed by methanethiol S-methyltransferase: SIDU_12140.
- Thiosulfate <=> Sulfite. Thiosulfate + Cyanide ion <=> Sulfite + Thiocyanate (R01931, EC 2.8.1.1). Catalysed by thiosulfate/3-mercaptopyruvate sulfurtransferase: sseA (SIDU_10325).
- Parapyruvate <=> Pyruvate. Parapyruvate <=> 2 Pyruvate (R00008, EC 4.1.3.17). Catalysed by 4-hydroxy-4-methyl-2-oxoglutarate aldolase: SIDU_17270.
- D-Glucose 1-phosphate <=> UDP-glucose. UTP + D-Glucose 1-phosphate <=> Diphosphate + UDP-glucose (R00289, EC 2.7.7.9). Catalysed by UTP--glucose-1-phosphate uridylyltransferase: SIDU_14085.
- UDP-glucose <=> UDP-glucuronate. UDP-glucose + H2O + 2 NAD+ <=> UDP-glucuronate + 2 NADH + 2 H+ (R00286, EC 1.1.1.22). Catalysed by UDPglucose 6-dehydrogenase: SIDU_04275, SIDU_05260.
- 4-Carboxy-4-hydroxy-2-oxoadipate <=> Pyruvate + Oxaloacetate. 4-Carboxy-4-hydroxy-2-oxoadipate <=> Oxaloacetate + Pyruvate (R00350, EC 4.1.3.17). Catalysed by 4-hydroxy-4-methyl-2-oxoglutarate aldolase: SIDU_17270.
- O-Phospho-L-serine <=> L-Serine. O-Phospho-L-serine + H2O <=> L-Serine + Orthophosphate (R00582, EC 3.1.3.3). Catalysed by phosphoserine phosphatase: SIDU_07260.
- Ethanol <=> Acetaldehyde. Ethanol + NAD+ <=> Acetaldehyde + NADH + H+ (R00754, EC 1.1.1.1). Catalysed by S-(hydroxymethyl)glutathione dehydrogenase / alcohol dehydrogenase: SIDU_11965, SIDU_13870; alcohol dehydrogenase, propanol-preferring: SIDU_12270.
- D-Fructose 1-phosphate <=> Glycerone phosphate. D-Fructose 1-phosphate <=> Glycerone phosphate + D-Glyceraldehyde (R02568, EC 4.1.2.13). Catalysed by fructose-bisphosphate aldolase, class I: SIDU_07725.
- alpha-D-Glucose <=> beta-D-Glucose (R01602, EC 5.1.3.3). Catalysed by aldose 1-epimerase: SIDU_07870, SIDU_09235.
- D-Glucono-1,5-lactone <=> D-Gluconic acid. D-Glucono-1,5-lactone + H2O <=> D-Gluconic acid (R01519, EC 3.1.1.17). Catalysed by gluconolactonase: SIDU_17630.
- beta-D-Glucose <=> beta-D-Glucose 6-phosphate. ATP + beta-D-Glucose <=> ADP + beta-D-Glucose 6-phosphate (R01600, EC 2.7.1.2). Catalysed by glucokinase: SIDU_04920, SIDU_16605.
- alpha-D-Glucose <=> alpha-D-Glucose 6-phosphate. ATP + alpha-D-Glucose <=> ADP + alpha-D-Glucose 6-phosphate (R01786, EC 2.7.1.2). Catalysed by glucokinase: SIDU_04920, SIDU_16605.
- D-Glucose 1-phosphate <=> alpha-D-Glucose 6-phosphate (R00959, EC 5.4.2.2). Catalysed by phosphoglucomutase: SIDU_05425.
- Butanal <=> Butanoyl-CoA. Butanal + CoA + NAD+ <=> Butanoyl-CoA + NADH + H+ (R01172, EC 1.2.1.10, 1.2.1.87). Catalysed by acetaldehyde/propanal dehydrogenase: SIDU_08315.
- Benzoyl phosphate <=> Benzoate. Benzoyl phosphate + H2O <=> Benzoate + Orthophosphate (R01421, EC 3.6.1.7). Catalysed by acylphosphatase: SIDU_06220.
- D-Glucuronate <=> D-Fructuronate (R01482, EC 5.3.1.12). Catalysed by glucuronate isomerase: SIDU_11670.
- Pyridoxamine <=> Pyridoxal. Pyridoxamine + H2O + Oxygen <=> Pyridoxal + Ammonia + Hydrogen peroxide (R01710, EC 1.4.3.5). Catalysed by pyridoxamine 5'-phosphate oxidase: SIDU_17060.
- Pyridoxine <=> Pyridoxal. Pyridoxine + Oxygen <=> Pyridoxal + Hydrogen peroxide (R01711, EC 1.4.3.5). Catalysed by pyridoxamine 5'-phosphate oxidase: SIDU_17060.
- L-Homoserine <=> O-Phospho-L-homoserine. ATP + L-Homoserine <=> ADP + O-Phospho-L-homoserine (R01771, EC 2.7.1.39). Catalysed by homoserine kinase type II: SIDU_00760.
- O-Phospho-L-homoserine <=> L-Threonine. O-Phospho-L-homoserine + H2O <=> L-Threonine + Orthophosphate (R01466, EC 4.2.3.1). Catalysed by threonine synthase: SIDU_10390.
- L-Threonine <=> Glycine. L-Threonine <=> Glycine + Acetaldehyde (R00751, EC 4.1.2.48). Catalysed by threonine aldolase: SIDU_16340.
- L-Homoserine <=> L-Aspartate 4-semialdehyde. L-Homoserine + NAD+ <=> L-Aspartate 4-semialdehyde + NADH + H+ (R01773, EC 1.1.1.3). Catalysed by homoserine dehydrogenase: SIDU_10145.
- L-Homoserine <=> L-Aspartate 4-semialdehyde. L-Homoserine + NADP+ <=> L-Aspartate 4-semialdehyde + NADPH + H+ (R01775, EC 1.1.1.3). Catalysed by homoserine dehydrogenase: SIDU_10145.
- L-Homoserine <=> O-Succinyl-L-homoserine. Succinyl-CoA + L-Homoserine <=> CoA + O-Succinyl-L-homoserine (R01777, EC 2.3.1.46). Catalysed by homoserine O-acetyltransferase/O-succinyltransferase: metX (SIDU_15155); homoserine O-succinyltransferase/O-acetyltransferase: SIDU_01530.
- Pectate <=> 4-(4-Deoxy-alpha-D-gluc-4-enuronosyl)-D-galacturonate. Pectate <=> 4-(4-Deoxy-alpha-D-gluc-4-enuronosyl)-D-galacturonate + Pectate (R02361, EC 4.2.2.2). Catalysed by pectate lyase: SIDU_15920.
- D-Mannonate <=> D-Fructuronate. D-Mannonate + NAD+ <=> D-Fructuronate + NADH + H+ (R02454, EC 1.1.1.57). Catalysed by fructuronate reductase: SIDU_11675.
- epsilon-Caprolactone <=> 6-Hydroxyhexanoic acid. epsilon-Caprolactone + H2O <=> 6-Hydroxyhexanoic acid (R03751, EC 3.1.1.17). Catalysed by gluconolactonase: SIDU_17630.
- N-Succinyl-LL-2,6-diaminoheptanedioate <=> LL-2,6-Diaminoheptanedioate. N-Succinyl-LL-2,6-diaminoheptanedioate + H2O <=> Succinate + LL-2,6-Diaminoheptanedioate (R02734, EC 3.5.1.18). Catalysed by succinyl-diaminopimelate desuccinylase: SIDU_09660.
- LL-2,6-Diaminoheptanedioate <=> meso-2,6-Diaminoheptanedioate (R02735, EC 5.1.1.7). Catalysed by diaminopimelate epimerase: SIDU_01090.
- meso-2,6-Diaminoheptanedioate <=> L-Lysine. meso-2,6-Diaminoheptanedioate <=> L-Lysine + CO2 (R00451, EC 4.1.1.20). Catalysed by diaminopimelate decarboxylase: SIDU_00525, SIDU_07105.
- D-Allose 6-phosphate <=> D-Allulose 6-phosphate (R09030, EC 5.3.1.6). Catalysed by ribose 5-phosphate isomerase B: SIDU_04470.
- 7-Methyl-3-oxo-6-octenoyl-CoA <=> 5-Methylhex-4-enoyl-CoA + Acetyl-CoA. 7-Methyl-3-oxo-6-octenoyl-CoA + CoA <=> 5-Methylhex-4-enoyl-CoA + Acetyl-CoA (R08091, EC 2.3.1.16). Catalysed by acetyl-CoA acyltransferase: SIDU_15070, SIDU_16895.
- (2E)-5-Methylhexa-2,4-dienoyl-CoA <=> 3-Hydroxy-5-methylhex-4-enoyl-CoA. (2E)-5-Methylhexa-2,4-dienoyl-CoA + H2O <=> 3-Hydroxy-5-methylhex-4-enoyl-CoA (R08093, EC 4.2.1.17). Catalysed by enoyl-CoA hydratase: SIDU_04990; 3-hydroxyacyl-CoA dehydrogenase / enoyl-CoA hydratase / 3-hydroxybutyryl-CoA epimerase: SIDU_04960.
- 3-Hydroxy-5-methylhex-4-enoyl-CoA <=> 5-Methyl-3-oxo-4-hexenoyl-CoA. 3-Hydroxy-5-methylhex-4-enoyl-CoA + NAD+ <=> 5-Methyl-3-oxo-4-hexenoyl-CoA + NADH + H+ (R08094, EC 1.1.1.35). Catalysed by 3-hydroxyacyl-CoA dehydrogenase / enoyl-CoA hydratase / 3-hydroxybutyryl-CoA epimerase: SIDU_04960.
- 5-Methyl-3-oxo-4-hexenoyl-CoA <=> 3-Methylcrotonyl-CoA. 5-Methyl-3-oxo-4-hexenoyl-CoA + CoA <=> 3-Methylcrotonyl-CoA + Acetyl-CoA (R08095, EC 2.3.1.16). Catalysed by acetyl-CoA acyltransferase: SIDU_15070, SIDU_16895.
- 2,6-Dichlorohydroquinone <=> 2-Chloromaleylacetate. 2,6-Dichlorohydroquinone + Oxygen + H2O <=> 2-Chloromaleylacetate + Hydrochloric acid (R05408, EC 1.13.11.-). Catalysed by 2,6-dichloro-p-hydroquinone 1,2-dioxygenase: SIDU_11245.
- 2-Chloromaleylacetate <=> 2-Maleylacetate. 2-Chloromaleylacetate + NADH <=> 2-Maleylacetate + NAD+ + Cl- (R05355, EC 1.3.1.32). Catalysed by maleylacetate reductase: SIDU_11255.
- O-Phospho-L-serine <=> 3-Phosphonooxypyruvate. O-Phospho-L-serine + 2-Oxoglutarate <=> 3-Phosphonooxypyruvate + L-Glutamate (R04173, EC 2.6.1.52). Catalysed by phosphoserine aminotransferase: SIDU_17025.
- 2,3,4,5-Tetrahydrodipicolinate <=> (2S,4S)-4-Hydroxy-2,3,4,5-tetrahydrodipicolinate. 2,3,4,5-Tetrahydrodipicolinate + NAD+ + H2O <=> (2S,4S)-4-Hydroxy-2,3,4,5-tetrahydrodipicolinate + NADH + H+ (R04198, EC 1.17.1.8). Catalysed by 4-hydroxy-tetrahydrodipicolinate reductase: SIDU_05160.
- 2,3,4,5-Tetrahydrodipicolinate <=> (2S,4S)-4-Hydroxy-2,3,4,5-tetrahydrodipicolinate. 2,3,4,5-Tetrahydrodipicolinate + NADP+ + H2O <=> (2S,4S)-4-Hydroxy-2,3,4,5-tetrahydrodipicolinate + NADPH + H+ (R04199, EC 1.17.1.8). Catalysed by 4-hydroxy-tetrahydrodipicolinate reductase: SIDU_05160.
- 3-Chloro-cis,cis-muconate <=> Protoanemonin. 3-Chloro-cis,cis-muconate <=> Protoanemonin + Hydrochloric acid + CO2 (R05390, EC 5.5.1.1). Catalysed by muconate cycloisomerase: SIDU_04795.
- Protoanemonin <=> cis-Acetylacrylate. Protoanemonin + H2O <=> cis-Acetylacrylate (R05510, EC 3.1.1.45). Catalysed by carboxymethylenebutenolidase: SIDU_04780, SIDU_09940, SIDU_15600.
- 2-Bromomaleylacetate <=> 2-Maleylacetate. 2-Bromomaleylacetate + NADH + H+ <=> 2-Maleylacetate + NAD+ + Bromide (R07781, EC 1.3.1.32). Catalysed by maleylacetate reductase: SIDU_11255.
- 2,3,4,5-Tetrahydrodipicolinate <=> N-Succinyl-2-L-amino-6-oxoheptanedioate. Succinyl-CoA + 2,3,4,5-Tetrahydrodipicolinate + H2O <=> CoA + N-Succinyl-2-L-amino-6-oxoheptanedioate (R04365, EC 2.3.1.117). Catalysed by 2,3,4,5-tetrahydropyridine-2,6-dicarboxylate N-succinyltransferase: SIDU_17005.
- N-Succinyl-LL-2,6-diaminoheptanedioate <=> N-Succinyl-2-L-amino-6-oxoheptanedioate. N-Succinyl-LL-2,6-diaminoheptanedioate + 2-Oxoglutarate <=> N-Succinyl-2-L-amino-6-oxoheptanedioate + L-Glutamate (R04475, EC 2.6.1.17). Catalysed by acetylornithine/N-succinyldiaminopimelate aminotransferase: SIDU_12525; N-succinyldiaminopimelate aminotransferase: SIDU_14025.
- 4-Carboxy-4-hydroxy-2-oxoadipate <=> (1E,3E)-4-Hydroxybuta-1,3-diene-1,2,4-tricarboxylate. 4-Carboxy-4-hydroxy-2-oxoadipate <=> (1E)-4-Oxobut-1-ene-1,2,4-tricarboxylate + H2O (R04478, EC 4.2.1.83). Catalysed by 4-oxalmesaconate hydratase: SIDU_17295.
- cis-4-Carboxymethylenebut-2-en-4-olide <=> 2-Maleylacetate. cis-4-Carboxymethylenebut-2-en-4-olide + H2O <=> 2-Maleylacetate (R03893, EC 3.1.1.45). Catalysed by carboxymethylenebutenolidase: SIDU_04780, SIDU_09940, SIDU_15600.
- 3-Sulfocatechol <=> 2-Hydroxymuconate. 3-Sulfocatechol + Oxygen + H2O <=> 2-Hydroxymuconate + Sulfite (R07795, EC 1.13.11.2). Catalysed by catechol 2,3-dioxygenase: SIDU_08285.
- Ethanol <=> Acetaldehyde. Ethanol + 2 Ferricytochrome c <=> 2 Ferrocytochrome c + Acetaldehyde + 2 H+ (R05198, EC 1.1.2.8). Catalysed by alcohol dehydrogenase (cytochrome c): SIDU_18365.
- 1,2-Dichloroethane <=> 2-Chloroethanol. 1,2-Dichloroethane + H2O <=> 2-Chloroethanol + Hydrochloric acid (R05284, EC 3.8.1.5). Catalysed by haloalkane dehalogenase: SIDU_17345.
- 2-Chloroethanol <=> Chloroacetaldehyde. 2-Chloroethanol + 2 Ferricytochrome c <=> Chloroacetaldehyde + 2 Ferrocytochrome c + 2 H+ (R05285, EC 1.1.2.8). Catalysed by alcohol dehydrogenase (cytochrome c): SIDU_18365.
- Chloroacetaldehyde <=> Chloroacetic acid. Chloroacetaldehyde + NAD+ + H2O <=> Chloroacetic acid + NADH + H+ (R05286, EC 1.2.1.3). Catalysed by aldehyde dehydrogenase (NAD+): SIDU_13890.
- 4-Methylmuconolactone <=> 3-Methyl-cis,cis-hexadienedioate (R05300, EC 5.5.1.1). Catalysed by muconate cycloisomerase: SIDU_04795.
- trans-1,3-Dichloropropene <=> trans-3-Chloro-2-propene-1-ol. trans-1,3-Dichloropropene + H2O <=> trans-3-Chloro-2-propene-1-ol + Hydrochloric acid (R05367, EC 3.8.1.5). Catalysed by haloalkane dehalogenase: SIDU_17345.
- trans-3-Chloro-2-propene-1-ol <=> trans-3-Chloroallyl aldehyde. trans-3-Chloro-2-propene-1-ol + NAD+ <=> trans-3-Chloroallyl aldehyde + NADH + H+ (R05233, EC 1.1.1.1). Catalysed by S-(hydroxymethyl)glutathione dehydrogenase / alcohol dehydrogenase: SIDU_11965, SIDU_13870; alcohol dehydrogenase, propanol-preferring: SIDU_12270.
- trans-3-Chloroallyl aldehyde <=> trans-3-Chloroacrylic acid. trans-3-Chloroallyl aldehyde + H2O <=> trans-3-Chloroacrylic acid + 2 H+ (R05237, EC 1.2.1.3). Catalysed by aldehyde dehydrogenase (NAD+): SIDU_13890.
- cis-1,3-Dichloropropene <=> cis-3-Chloro-2-propene-1-ol. cis-1,3-Dichloropropene + H2O <=> cis-3-Chloro-2-propene-1-ol + Hydrochloric acid (R05368, EC 3.8.1.5). Catalysed by haloalkane dehalogenase: SIDU_17345.
- cis-3-Chloro-2-propene-1-ol <=> cis-3-Chloroallyl aldehyde. cis-3-Chloro-2-propene-1-ol + NAD+ <=> cis-3-Chloroallyl aldehyde + NADH + H+ (R05234, EC 1.1.1.1). Catalysed by S-(hydroxymethyl)glutathione dehydrogenase / alcohol dehydrogenase: SIDU_11965, SIDU_13870; alcohol dehydrogenase, propanol-preferring: SIDU_12270.
- cis-3-Chloroallyl aldehyde <=> cis-3-Chloroacrylic acid. cis-3-Chloroallyl aldehyde + H2O <=> cis-3-Chloroacrylic acid + 2 H+ (R05238, EC 1.2.1.3). Catalysed by aldehyde dehydrogenase (NAD+): SIDU_13890.
- Lindane <=> gamma-Pentachlorocyclohexene. Lindane <=> gamma-Pentachlorocyclohexene + Hydrochloric acid (R05386, EC 4.5.1.-). Catalysed by gamma-hexachlorocyclohexane dehydrochlorinase: SIDU_11350, SIDU_17865.
- gamma-Pentachlorocyclohexene <=> 1,3,4,6-Tetrachloro-1,4-cyclohexadiene. gamma-Pentachlorocyclohexene <=> 1,3,4,6-Tetrachloro-1,4-cyclohexadiene + Hydrochloric acid (R05387, EC 4.5.1.-). Catalysed by gamma-hexachlorocyclohexane dehydrochlorinase: SIDU_11350, SIDU_17865.
- 1,3,4,6-Tetrachloro-1,4-cyclohexadiene <=> 2,4,5-Trichloro-2,5-cyclohexadiene-1-ol. 1,3,4,6-Tetrachloro-1,4-cyclohexadiene + H2O <=> 2,4,5-Trichloro-2,5-cyclohexadiene-1-ol + Hydrochloric acid (R05369, EC 3.8.1.5). Catalysed by haloalkane dehalogenase: SIDU_17345.
- 2,4,5-Trichloro-2,5-cyclohexadiene-1-ol <=> 2,5-Dichloro-2,5-cyclohexadiene-1,4-diol. 2,4,5-Trichloro-2,5-cyclohexadiene-1-ol + H2O <=> 2,5-Dichloro-2,5-cyclohexadiene-1,4-diol + Hydrochloric acid (R05370, EC 3.8.1.5). Catalysed by haloalkane dehalogenase: SIDU_17345.
- 2,5-Dichloro-2,5-cyclohexadiene-1,4-diol <=> 2,5-Dichlorohydroquinone. 2,5-Dichloro-2,5-cyclohexadiene-1,4-diol + NAD+ <=> 2,5-Dichlorohydroquinone + NADH + H+ (R05243, EC 1.3.1.-). Catalysed by 2,5-dichloro-2,5-cyclohexadiene-1,4-diol dehydrogenase 1: SIDU_17850; 2,5-dichloro-2,5-cyclohexadiene-1,4-diol dehydrogenase 2: SIDU_11340, SIDU_17875.
- 2,5-Dichlorohydroquinone <=> Chlorohydroquinone. 2,5-Dichlorohydroquinone + 2 Glutathione <=> Chlorohydroquinone + Glutathione disulfide + Hydrochloric acid (R05269, EC 2.5.1.-). Catalysed by 2,5-dichlorohydroquinone reductive dechlorinase: SIDU_18555.
- 2,4-Dichlorophenol <=> 3,5-Dichlorocatechol. 2,4-Dichlorophenol + Oxygen + NADPH + H+ <=> 3,5-Dichlorocatechol + NADP+ + H2O (R03997, EC 1.14.13.20). Catalysed by 2,4-dichlorophenol 6-monooxygenase: SIDU_04775.
- 3,5-Dichlorocatechol <=> 2,4-Dichloro-cis,cis-muconate. 3,5-Dichlorocatechol + Oxygen <=> 2,4-Dichloro-cis,cis-muconate (R05407, EC 1.13.11.-). Catalysed by chlorocatechol 1,2-dioxygenase: SIDU_04785.
- 3-Vinylcatechol <=> 2-Hydroxy-6-oxoocta-2,4,7-trienoate. 3-Vinylcatechol + Oxygen <=> 2-Hydroxy-6-oxoocta-2,4,7-trienoate (R05404, EC 1.13.11.2). Catalysed by catechol 2,3-dioxygenase: SIDU_08285.
- Benzoylacetyl-CoA <=> Benzoyl-CoA. Benzoylacetyl-CoA + CoA <=> Benzoyl-CoA + Acetyl-CoA (R05506, EC 2.3.1.16). Catalysed by acetyl-CoA acyltransferase: SIDU_15070, SIDU_16895.
- Phenylpropanoate <=> cis-3-(Carboxy-ethyl)-3,5-cyclo-hexadiene-1,2-diol. Phenylpropanoate + Oxygen + NADH + H+ <=> cis-3-(Carboxy-ethyl)-3,5-cyclo-hexadiene-1,2-diol + NAD+ (R06782, EC 1.14.12.19). Catalysed by 3-phenylpropionate/trans-cinnamate dioxygenase ferredoxin reductase component: SIDU_01545.
- 4-Chlorophenol <=> 4-Chlorocatechol. 4-Chlorophenol + Oxygen + NADPH + H+ <=> 4-Chlorocatechol + NADP+ + H2O (R05441, EC 1.14.13.20). Catalysed by 2,4-dichlorophenol 6-monooxygenase: SIDU_04775.
- 4-Chlorocatechol <=> 5-Chloro-2-hydroxymuconic semialdehyde. 4-Chlorocatechol + Oxygen <=> 5-Chloro-2-hydroxymuconic semialdehyde (R05406, EC 1.13.11.2). Catalysed by catechol 2,3-dioxygenase: SIDU_08285.
- cis-2-Chloro-4-carboxymethylenebut-2-en-1,4-olide <=> 2-Chloromaleylacetate. cis-2-Chloro-4-carboxymethylenebut-2-en-1,4-olide + H2O <=> 2-Chloromaleylacetate (R05511, EC 3.1.1.45). Catalysed by carboxymethylenebutenolidase: SIDU_04780, SIDU_09940, SIDU_15600.
- 3-Chlorocatechol <=> 2-Chloro-cis,cis-muconate. 3-Chlorocatechol + Oxygen <=> 2-Chloro-cis,cis-muconate (R06839, EC 1.13.11.-). Catalysed by chlorocatechol 1,2-dioxygenase: SIDU_04785.
- trans-4-Carboxymethylenebut-2-en-4-olide <=> 2-Maleylacetate. trans-4-Carboxymethylenebut-2-en-4-olide + H2O <=> 2-Maleylacetate (R06838, EC 3.1.1.45). Catalysed by carboxymethylenebutenolidase: SIDU_04780, SIDU_09940, SIDU_15600.
- D-Mannonate <=> 2-Dehydro-3-deoxy-D-gluconate. D-Mannonate <=> 2-Dehydro-3-deoxy-D-gluconate + H2O (R05606, EC 4.2.1.8). Catalysed by mannonate dehydratase: SIDU_11660.
- 3,4,6-Trichlorocatechol <=> 2,3,5-Trichloro-cis,cis-muconate. 3,4,6-Trichlorocatechol + Oxygen <=> 2,3,5-Trichloro-cis,cis-muconate (R06833, EC 1.13.11.-). Catalysed by chlorocatechol 1,2-dioxygenase: SIDU_04785.
- 2,5-Dichloro-carboxymethylenebut-2-en-4-olide <=> 2,5-Dichloro-4-oxohex-2-enedioate. 2,5-Dichloro-carboxymethylenebut-2-en-4-olide + H2O <=> 2,5-Dichloro-4-oxohex-2-enedioate (R06835, EC 3.1.1.45). Catalysed by carboxymethylenebutenolidase: SIDU_04780, SIDU_09940, SIDU_15600.
- 2,5-Dichloro-4-oxohex-2-enedioate <=> 2-Chloro-3-oxoadipate. 2,5-Dichloro-4-oxohex-2-enedioate + 2 NADH + 2 H+ <=> 2-Chloro-3-oxoadipate + Hydrochloric acid + 2 NAD+ (R06848, EC 1.3.1.32). Catalysed by maleylacetate reductase: SIDU_11255.
- 3,6-Dichlorocatechol <=> 2,5-Dichloro-cis,cis-muconate. 3,6-Dichlorocatechol + Oxygen <=> 2,5-Dichloro-cis,cis-muconate (R05409, EC 1.13.11.-). Catalysed by chlorocatechol 1,2-dioxygenase: SIDU_04785.
- 4'-Hydroxyacetophenone <=> 4-Hydroxyphenyl acetate. 4'-Hydroxyacetophenone + NADPH + H+ + Oxygen <=> 4-Hydroxyphenyl acetate + NADP+ + H2O (R06892, EC 1.14.13.84). Catalysed by 4-hydroxyacetophenone monooxygenase: SIDU_10910.
- 1-Hydroxymethylnaphthalene <=> 1-Naphthaldehyde. 1-Hydroxymethylnaphthalene + NAD+ <=> 1-Naphthaldehyde + NADH + H+ (R06917, EC 1.1.1.1). Catalysed by S-(hydroxymethyl)glutathione dehydrogenase / alcohol dehydrogenase: SIDU_11965, SIDU_13870; alcohol dehydrogenase, propanol-preferring: SIDU_12270.
- (2-Naphthyl)methanol <=> 2-Naphthaldehyde. (2-Naphthyl)methanol + NAD+ <=> 2-Naphthaldehyde + NADH + H+ (R06927, EC 1.1.1.1). Catalysed by S-(hydroxymethyl)glutathione dehydrogenase / alcohol dehydrogenase: SIDU_11965, SIDU_13870; alcohol dehydrogenase, propanol-preferring: SIDU_12270.
- beta-1,2,3,4,5,6-Hexachlorocyclohexane <=> beta-2,3,4,5,6-Pentachlorocyclohexanol. beta-1,2,3,4,5,6-Hexachlorocyclohexane + H2O <=> beta-2,3,4,5,6-Pentachlorocyclohexanol + Hydrochloric acid (R07669, EC 3.8.1.5). Catalysed by haloalkane dehalogenase: SIDU_17345.
- beta-2,3,4,5,6-Pentachlorocyclohexanol <=> beta-2,3,5,6-Tetrachloro-1,4-cyclohexanediol. beta-2,3,4,5,6-Pentachlorocyclohexanol + H2O <=> beta-2,3,5,6-Tetrachloro-1,4-cyclohexanediol + Hydrochloric acid (R07670, EC 3.8.1.5). Catalysed by haloalkane dehalogenase: SIDU_17345.
- Trinitrotoluene <=> 4-Hydroxylamino-2,6-dinitrotoluene. Trinitrotoluene + 2 NADPH + 2 H+ <=> 4-Hydroxylamino-2,6-dinitrotoluene + 2 NADP+ + H2O (R08014, EC 1.-.-.-). Catalysed by N-ethylmaleimide reductase: SIDU_11205, SIDU_14635.
- Trinitrotoluene <=> 4-Hydroxylamino-2,6-dinitrotoluene. Trinitrotoluene + 2 NADH + 2 H+ <=> 4-Hydroxylamino-2,6-dinitrotoluene + 2 NAD+ + H2O (R08017, EC 1.-.-.-). Catalysed by N-ethylmaleimide reductase: SIDU_11205, SIDU_14635.
- Trinitrotoluene <=> 2-Hydroxylamino-4,6-dinitrotoluene. Trinitrotoluene + 2 NADH + 2 H+ <=> 2-Hydroxylamino-4,6-dinitrotoluene + 2 NAD+ + H2O (R08042, EC 1.-.-.-). Catalysed by N-ethylmaleimide reductase: SIDU_11205, SIDU_14635.
- 5-Fluoromuconolactone <=> 2-Maleylacetate. 5-Fluoromuconolactone + H2O <=> 2-Maleylacetate + Hydrofluoric acid (R08120, EC 3.1.1.45). Catalysed by carboxymethylenebutenolidase: SIDU_04780, SIDU_09940, SIDU_15600.
- 3-Fluoro-cis,cis-muconate <=> 4-Fluoromuconolactone (R08116, EC 5.5.1.1). Catalysed by muconate cycloisomerase: SIDU_04795.
- 4-Fluoromuconolactone <=> 2-Maleylacetate. 4-Fluoromuconolactone + H2O <=> 2-Maleylacetate + Hydrofluoric acid (R08121, EC 3.1.1.45). Catalysed by carboxymethylenebutenolidase: SIDU_04780, SIDU_09940, SIDU_15600.
- L-Fucose <=> L-Fucono-1,5-lactone. L-Fucose + NAD+ <=> L-Fucono-1,5-lactone + NADH + H+ (R08926, EC 1.1.1.122). Catalysed by D-threo-aldose 1-dehydrogenase: SIDU_14910.
- 2,3,5-Trichlorodienelactone <=> 2,3,5-Trichloromaleylacetate. 2,3,5-Trichlorodienelactone + H2O <=> 2,3,5-Trichloromaleylacetate (R09136, EC 3.1.1.45). Catalysed by carboxymethylenebutenolidase: SIDU_04780, SIDU_09940, SIDU_15600.
- 2,3,5-Trichloromaleylacetate <=> 2,4-Dichloro-3-oxoadipate. 2,3,5-Trichloromaleylacetate + 2 NADH + 2 H+ <=> 2,4-Dichloro-3-oxoadipate + 2 NAD+ + Hydrochloric acid (R09137, EC 1.3.1.32). Catalysed by maleylacetate reductase: SIDU_11255.
- 2,3,5-Trichloromaleylacetate <=> 2,4-Dichloro-3-oxoadipate. 2,3,5-Trichloromaleylacetate + 2 NADPH + 2 H+ <=> 2,4-Dichloro-3-oxoadipate + 2 NADP+ + Hydrochloric acid (R09138, EC 1.3.1.32). Catalysed by maleylacetate reductase: SIDU_11255.
- 3-Chloro-2-methyldienelactone <=> 3-Chloro-2-methylmaleylacetate. 3-Chloro-2-methyldienelactone + H2O <=> 3-Chloro-2-methylmaleylacetate (R09220, EC 3.1.1.45). Catalysed by carboxymethylenebutenolidase: SIDU_04780, SIDU_09940, SIDU_15600.
- 2-Chloro-5-methyl-cis-dienelactone <=> 2-Chloro-5-methylmaleylacetate. 2-Chloro-5-methyl-cis-dienelactone + H2O <=> 2-Chloro-5-methylmaleylacetate (R09222, EC 3.1.1.45). Catalysed by carboxymethylenebutenolidase: SIDU_04780, SIDU_09940, SIDU_15600.
- 2-Chloro-5-methylmaleylacetate <=> 5-Methylmaleylacetate. 2-Chloro-5-methylmaleylacetate + NADH + H+ <=> 5-Methylmaleylacetate + NAD+ + Hydrochloric acid (R09223, EC 1.3.1.32). Catalysed by maleylacetate reductase: SIDU_11255.
- 5-Methylmaleylacetate <=> 2-Methyl-3-oxoadipate. 5-Methylmaleylacetate + NADH + H+ <=> 2-Methyl-3-oxoadipate + NAD+ (R09224, EC 1.3.1.32). Catalysed by maleylacetate reductase: SIDU_11255.
- 3,24-Dioxocholest-4-en-26-oyl-CoA <=> 3-Oxochol-4-en-24-oyl-CoA. 3,24-Dioxocholest-4-en-26-oyl-CoA + CoA <=> 3-Oxochol-4-en-24-oyl-CoA + Propanoyl-CoA (R13467, EC 2.3.1.16). Catalysed by acetyl-CoA acyltransferase: SIDU_15070, SIDU_16895.
- 3,22-Dioxochol-4-en-24-oyl-CoA <=> 3-Oxopregnene-20-carboxyl-CoA. 3,22-Dioxochol-4-en-24-oyl-CoA + CoA <=> 3-Oxopregnene-20-carboxyl-CoA + Acetyl-CoA (R13471, EC 2.3.1.16). Catalysed by acetyl-CoA acyltransferase: SIDU_15070, SIDU_16895.
- 3-[(3aS,4S,5R,7aS)-5-Hydroxy-7a-methyl-1-oxooctahydro-1H-inden-4-yl]-3-oxopropanoyl-CoA <=> (3aS,4S,5R,7aS)-5-Hydroxy-7a-methyl-1-oxooctahydro-1H-indene-4-carboxyl-CoA + Acetyl-CoA. 3-[(3aS,4S,5R,7aS)-5-Hydroxy-7a-methyl-1-oxooctahydro-1H-inden-4-yl]-3-oxopropanoyl-CoA + CoA <=> (3aS,4S,5R,7aS)-5-Hydroxy-7a-methyl-1-oxooctahydro-1H-indene-4-carboxyl-CoA + Acetyl-CoA (R13479, EC 2.3.1.16). Catalysed by acetyl-CoA acyltransferase: SIDU_15070, SIDU_16895.
- 9-Carboxy-6-methyl-3,7-dioxononanoyl-CoA <=> 7-Carboxy-4-methyl-5-oxoheptanoyl-CoA. 9-Carboxy-6-methyl-3,7-dioxononanoyl-CoA + CoA <=> 7-Carboxy-4-methyl-5-oxoheptanoyl-CoA + Acetyl-CoA (R13483, EC 2.3.1.16). Catalysed by acetyl-CoA acyltransferase: SIDU_15070, SIDU_16895.

Other genes on the map
- SIDU_09805: ferredoxin [K04755]

Modules complete in this genome
- Pentose phosphate pathway, non-oxidative phase, fructose-6P => ribose-5P (M00007)
- Entner-Doudoroff pathway, glucose-6P => glyceraldehyde-3P + pyruvate (M00008)
- Assimilatory sulfate reduction, sulfate => H2S (M00176)
- Benzene degradation, benzene => catechol (M00548)
- Assimilatory nitrate reduction, nitrate => ammonia (M00531)
- Catechol meta-cleavage, catechol => acetyl-CoA / 4-methylcatechol => propanoyl-CoA (M00569)
- CAM (Crassulacean acid metabolism), dark (M00168)
- CAM (Crassulacean acid metabolism), light (M00169)

Related pathways
- Glycolysis / Gluconeogenesis; Citrate cycle (TCA cycle); Pentose phosphate pathway; Fructose and mannose metabolism; Ascorbate and aldarate metabolism; Purine metabolism; Glycine, serine and threonine metabolism; Lysine biosynthesis; Lysine degradation; Tyrosine metabolism; Phenylalanine metabolism; Chlorocyclohexane and chlorobenzene degradation; Benzoate degradation; Fluorobenzoate degradation; Inositol phosphate metabolism; Pyruvate metabolism; Dioxin degradation; Xylene degradation; Toluene degradation; Chloroalkane and chloroalkene degradation; Naphthalene degradation; Aminobenzoate degradation; Glyoxylate and dicarboxylate metabolism; Nitrotoluene degradation; Methane metabolism; Carbon fixation by Calvin cycle; Other carbon fixation pathways; Vitamin B6 metabolism; Nicotinate and nicotinamide metabolism; Pinene, camphor and geraniol degradation; Nitrogen metabolism; Sulfur metabolism; Caprolactam degradation; Steroid degradation
